Path2Models BMID000000140911: Glycine, serine and threonine metabolism
Organism: Haloarcula hispanica (strain ATCC 33960 / DSM 4426 / JCM 8911 / NBRC 102182 / NCIMB 2187 / VKM B-1755)
29 reactions and 60 genes.
The model assigns no subsystems; reactions are grouped by the KEGG pathway of their KEGG reaction, so a group may be only a fragment of its pathway. Arrows are two-way because the pipeline did not curate directions.

1. L-2,4-diaminobutyrate:2-oxoglutarate 4-aminotransferase (MNXR30981_i), EC 2.6.1.-, 2.6.1.76
   2-oxoglutarate + L-2,4-diazaniumylbutyrate <=> L-aspartate 4-semialdehyde + L-glutamate  (intracellular)
   Genes: HAH_RS16480 [HAH_4294] or MetaCyc_GIY3_3393_MONOMER
   KEGG R06977

2. L-Aspartate-4-semialdehyde:NADP+ oxidoreductase (phosphorylating) (MNXR832_i), EC 1.2.1.11
   H(+) + 4-phosphonato-L-aspartic acid(2-) + NADPH <=> L-aspartate 4-semialdehyde + NADP(+) + phosphate  (intracellular)
   Genes: asd [HAH_1095] or MetaCyc_GIY3_1094_MONOMER
   KEGG R02291

3. L-Homoserine:NAD+ oxidoreductase (MNXR3044_i), EC 1.1.1.3
   H(+) + NADH(2-) + L-aspartate 4-semialdehyde <=> L-homoserine zwitterion + NAD(+)  (intracellular)
   Genes: HAH_RS13820 [HAH_2842]
   KEGG R01773

4. ATP:L-homoserine O-phosphotransferase (MNXR3047_i), EC 2.7.1.39
   H(+) + O-phosphonato-L-homoserine(2-) + ADP <=> ATP + L-homoserine zwitterion  (intracellular)
   Genes: HAH_RS02850 [HAH_0588] or MetaCyc_GIY3_587_MONOMER
   KEGG R01771

5. L-homoserine:NADP+ oxidoreductase (MNXR3045_i), EC 1.1.1.3
   H(+) + L-aspartate 4-semialdehyde + NADPH <=> L-homoserine zwitterion + NADP(+)  (intracellular)
   Genes: HAH_RS13820 [HAH_2842] or MetaCyc_GIY3_2838_MONOMER
   KEGG R01775

6. D-Glycerate:NADP+ 2-oxidoreductase (MNXR3016_i), EC 1.1.1.79, 1.1.1.81, 1.1.1.92
   H(+) + 3-hydroxypyruvate + NADPH <=> D-glycerate + NADP(+)  (intracellular)
   Genes: HAH_RS18050 [HAH_5153] or MetaCyc_GIY3_3715_MONOMER
   KEGG R01392

7. D-Glycerate:NAD+ 2-oxidoreductase (MNXR2769_i), EC 1.1.1.26, 1.1.1.29, 1.1.1.79, 1.1.1.81
   H(+) + NADH(2-) + 3-hydroxypyruvate <=> D-glycerate + NAD(+)  (intracellular)
   Genes: HAH_RS18050 [HAH_5153]
   KEGG R01388

8. 3-Phospho-D-glycerate:NAD+ 2-oxidoreductase (MNXR4184_i), EC 1.1.1.95
   H(+) + NADH(2-) + 3-phospho-hydroxypyruvate <=> 3-phospho-D-glycerate + NAD(+)  (intracellular)
   Genes: HAH_RS11125 [HAH_2293] or HAH_RS12385 [HAH_2550] or serA [HAH_3094] or MetaCyc_GIY3_1093_MONOMER or MetaCyc_GIY3_2289_MONOMER or MetaCyc_GIY3_2546_MONOMER or MetaCyc_GIY3_2880_MONOMER or MetaCyc_GIY3_3090_MONOMER
   KEGG R01513

9. 2-Phospho-D-glycerate 2,3-phosphomutase (MNXR4195_i), EC 5.4.2.1, 5.4.2.4
   3-phospho-D-glycerate <=> 2-phospho-D-glycerate  (intracellular)
   Genes: HAH_RS00650 [HAH_0135] or gpmI [HAH_0632] or MetaCyc_GIY3_134_MONOMER or MetaCyc_GIY3_631_MONOMER
   KEGG R01518

10. dihydrolipoylprotein:NAD+ oxidoreductase (MNXR2572_i), EC 1.8.1.4
   H(+) + NADH(2-) + lipoylprotein <=> dihydrolipoylprotein + NAD(+)  (intracellular)
   Genes: lpdA [HAH_0213] or HAH_RS02975 [HAH_0613] or lpdA [HAH_4312]
   KEGG R03815

11. S-aminomethyldihydrolipoylprotein:(6S)-tetrahydrofolate aminomethyltransferase (ammonia-forming) (MNXR55550_i), EC 2.1.2.10
   NH4(+) + dihydrolipoylprotein + (6R)-5,10-methylenetetrahydrofolate <=> (6S)-5,6,7,8-tetrahydrofolate + S(8)-aminomethyldihydrolipoylprotein  (intracellular)
   Genes: gcvT [HAH_2072] or ygfZ [HAH_2979] or HAH_RS18290 [HAH_5201] or glyA [HAH_1625]
   KEGG R04125

12. glycine:lipoylprotein oxidoreductase (decarboxylating and acceptor-aminomethylating) (MNXR55549_i), EC 1.4.4.2
   CO(2) + S(8)-aminomethyldihydrolipoylprotein <=> glycine + lipoylprotein  (intracellular)
   Genes: gcvPB [HAH_2069] or gcvPA [HAH_2070]
   KEGG R03425

13. L-Serine:glyoxylate aminotransferase (MNXR5465_i), EC 2.6.1.45
   L-serine + glyoxylate <=> glycine + 3-hydroxypyruvate  (intracellular)
   Genes: HAH_RS12140 [HAH_2501] or glyA [HAH_1625]
   KEGG R00588

14. sarcosine:oxygen oxidoreductase (demethylating) (MNXR4772_i), EC 1.5.3.1
   H2O + sarcosine + dioxygen <=> hydrogen peroxide + glycine + formaldehyde  (intracellular)
   Genes: HAH_RS11545 [HAH_2381] or MetaCyc_GIY3_2377_MONOMER
   KEGG R00610

15. sarcosine:electron-transfer flavoprotein oxidoreductase (demethylating) (MNXR59169_i), EC 1.5.8.3
   H2O + Electron-transferring flavoprotein + sarcosine <=> a reduced electron-transfer flavoprotein + glycine + formaldehyde  (intracellular)
   Genes: HAH_RS11545 [HAH_2381]
   KEGG R00611

16. 5,10-Methylenetetrahydrofolate:glycine hydroxymethyltransferase (MNXR2619_i), EC 2.1.2.1
   (6R)-5,10-methylenetetrahydrofolate + H2O + glycine <=> L-serine + (6S)-5,6,7,8-tetrahydrofolate  (intracellular)
   Genes: glyA [HAH_1625] or gcvT [HAH_2072] or ygfZ [HAH_2979] or HAH_RS18290 [HAH_5201] or MetaCyc_GIY3_1622_MONOMER
   KEGG R00945

17. L-Serine:pyruvate aminotransferase (MNXR4896_i), EC 2.6.1.51
   pyruvate + L-serine <=> L-alanine zwitterion + 3-hydroxypyruvate  (intracellular)
   Genes: HAH_RS12140 [HAH_2501]
   KEGG R00585

18. O-phospho-L-serine phosphohydrolase (MNXR4486_i), EC 3.1.3.2, 3.1.3.26, 3.1.3.3, 3.1.3.8
   H2O + O-phospho-L-serine <=> L-serine + phosphate  (intracellular)
   Genes: serB [HAH_0006] or HAH_RS18375 [HAH_5220] or MetaCyc_GIY3_6_MONOMER or MetaCyc_GIY3_3782_MONOMER
   KEGG R00582

19. L-serine ammonia-lyase (MNXR4812_i), EC 4.2.1.13, 4.3.1.15, 4.3.1.17, 4.3.1.19
   NH4(+) + pyruvate <=> L-serine  (intracellular)
   Genes: HAH_RS08865 [HAH_1825] or ilvA [HAH_2939] or ilvA [HAH_5195]
   KEGG R00220

20. CDP-diacylglycerol:L-serine 3-phosphatidyltransferase (MNXR58187_i), EC 2.7.8.8
   H(+) + CMP + 3-sn-phosphatidyl-L-serine <=> a CDP-diacylglycerol + L-serine  (intracellular)
   Genes: HAH_RS06970 [HAH_1434] or MetaCyc_GIY3_1431_MONOMER
   KEGG R01800

21. L-serine hydro-lyase [adding 1-C-(indol-3-yl)glycerol 3-phosphate; L-tryptophan and glyceraldehyde-3-phosphate-forming] (MNXR5139_i), EC 4.2.1.20
   H2O + D-glyceraldehyde 3-phosphate + L-tryptophan zwitterion <=> L-serine + (1S,2R)-1-C-(indol-3-yl)glycerol 3-phosphate(2-)  (intracellular)
   Genes: trpA [HAH_2397] or trpB [HAH_2398] or MetaCyc_GIY3_2393_MONOMER or MetaCyc_GIY3_2394_MONOMER
   KEGG R02722

22. Glycine:2-oxoglutarate aminotransferase (MNXR33777_i), EC 2.6.1.4, 2.6.1.44
   2-oxoglutarate + glycine <=> glyoxylate + L-glutamate  (intracellular)
   Genes: HAH_RS12140 [HAH_2501]
   KEGG R00372

23. 3-Phosphoserine:2-oxoglutarate aminotransferase (MNXR32268_i), EC 2.6.1.52
   2-oxoglutarate + O-phospho-L-serine <=> 3-phospho-hydroxypyruvate + L-glutamate  (intracellular)
   KEGG R04173

24. Glycine:ferricytochrome-c oxidoreductase (deaminating) (MNXR14580_i), EC 1.4.2.1
   H2O + 2 ferricytochrome c + glycine <=> 2 H(+) + NH4(+) + 2 ferrocytochrome c + glyoxylate  (intracellular)
   Genes: HAH_RS12140 [HAH_2501]
   KEGG R00364

25. glycine:oxygen oxidoreductase (deaminating) (MNXR2774_i), EC 1.4.3.19, 1.4.3.3
   H2O + glycine + dioxygen <=> NH4(+) + hydrogen peroxide + glyoxylate  (intracellular)
   Genes: HAH_RS12140 [HAH_2501]
   KEGG R00366

26. L-threonine ammonia-lyase (2-oxobutanoate-forming) (MNXR5058_i), EC 4.3.1.19
   NH4(+) + 2-oxobutanoate <=> L-threonine zwitterion  (intracellular)
   Genes: HAH_RS08865 [HAH_1825] or ilvA [HAH_2939] or ilvA [HAH_5195] or MetaCyc_GIY3_1821_MONOMER or MetaCyc_GIY3_2935_MONOMER or MetaCyc_GIY3_3757_MONOMER
   KEGG R00996

27. O-phospho-L-homoserine phosphate-lyase (adding water;L-threonine-forming) (MNXR5064_i), EC 4.2.3.1, 4.2.99.2
   O-phosphonato-L-homoserine(2-) + H2O <=> L-threonine zwitterion + phosphate  (intracellular)
   Genes: HAH_RS03510 [HAH_0723] or HAH_RS14320 [HAH_2945] or thrC [HAH_3075] or thrC [HAH_5297] or MetaCyc_GIY3_722_MONOMER or MetaCyc_GIY3_2941_MONOMER or MetaCyc_GIY3_3071_MONOMER or MetaCyc_GIY3_3859_MONOMER
   KEGG R01466

28. ATP:L-aspartate 4-phosphotransferase (MNXR861_i), EC 2.7.2.4
   ATP + L-aspartate(1-) <=> 4-phosphonato-L-aspartic acid(2-) + ADP  (intracellular)
   Genes: HAH_RS14955 [HAH_3071] or MetaCyc_GIY3_3067_MONOMER
   KEGG R00480

29. Trimethylaminoacetate:L-homosysteine S-methyltransferase (MNXR949_i), EC 2.1.1.5
   homocysteine zwitterion + betaine <=> N,N-dimethylglycine zwitterion + L-methionine zwitterion  (intracellular)
   Genes: HAH_RS04850 [HAH_0998] or HAH_RS04855 [HAH_0999]
   KEGG R02821